One subsystem of Generated by homology with MetaCyc database (JunGeng/Microbiota-D3), a genome-scale metabolic model of Veillonella parvula DSM 2008: 3 reactions and 3 genes.

reaction | equation | compartment | EC | gene rule | PMID
UTP-glucose-1-phosphate uridylyltransferase;UTP--glucose-1-phosphate uridylyltransferase;UDP-glucose pyrophosphorylase;UTPmdashglucose-1-phosphate uridylyltransferase;UTP:glucose-1-phosphate uridylyltransferase;UDP-galactose/glucose pyrophosphorylase;UDP-D-glucose pyrophosphorylase | alpha-D-glucopyranose 1-phosphate + H+ + UTP <=> UDP-alpha-D-glucose + diphosphate | system | 2.7.7.64, 2.7.7.9 | galU [WP_004693334.1] | 16829585
phosphoglucomutase;alpha-phosphoglucomutase | alpha-D-glucopyranose 1-phosphate <=> D-glucose-6-phosphate | system | 5.4.2.2 | CKV63_RS07975 [WP_012864795.1] | -
phosphohexose isomerase;phosphoglucose isomerase;glucose-6-phosphate isomerase;Glucose-6-phosphate isomerase;glucose 6-phosphate isomerase | D-glucose-6-phosphate <=> beta-D-fructofuranose 6-phosphate | system | 5.3.1.9 | CKV63_RS03350 [WP_012864164.1] | -

Subsystem: sucrose biosynthesis II